One carbon pool by folate in Limosilactobacillus reuteri
Subsystem of Lactobacillus reuteri strain KLR1004 (Tjmoutinho/Lactobacillus), a genome-scale metabolic model of Limosilactobacillus reuteri. It holds 9 reactions and 6 genes.
The model file names no subsystems; reactions are grouped by the subsystem or pathway that their identifiers have in BiGG, VMH, KEGG or MetaCyc, so a group may be only a fragment of its pathway.

reaction | equation | compartment | EC | gene rule | PMID
5,10-methylenetetrahydrofolate:NADP+ oxidoreductase | NADP + 5-10-Methylenetetrahydrofolate ⇌ NADPH + 5-10-Methenyltetrahydrofolate | cytosol | 1.5.1.5 | 1598_._295_._peg_._1201 and 1598_._295_._peg_._1201 | -
5,10-Methenyltetrahydrofolate 5-hydrolase(decyclizing) | H2O + 5-10-Methenyltetrahydrofolate ⇌ H+ + 10-Formyltetrahydrofolate | cytosol | 3.5.4.9 | 1598_._295_._peg_._407 or (1598_._295_._peg_._1201 and 1598_._295_._peg_._1201) | -
Formate:tetrahydrofolate ligase (ADP-forming) | ATP + Formate + Tetrahydrofolate ⇌ ADP + Phosphate + 10-Formyltetrahydrofolate | cytosol | 6.3.4.3 | 1598_._295_._peg_._407 | -
rxn03005 | 2 H+ + Tetrahydrofolate + N-Formyl-GAR ⇌ H2O + 5-10-Methenyltetrahydrofolate + GAR | cytosol | 2.1.2.2 | 1598_._295_._peg_._419 | -
S-Aminomethyldihydrolipoylprotein:(6S)-tetrahydrofolate aminomethyltransferase (ammonia-forming) | H2O + 5-10-Methenyltetrahydrofolate ⇌ H+ + 5-Formyltetrahydrofolate | cytosol | 2.1.2.10 | 1598_._295_._peg_._419 | -
5-Formyltetrahydrofolate:L-glutamate N-formiminotransferase | L-Glutamate + 5-Formyltetrahydrofolate ⇌ H+ + Tetrahydrofolate + N-Formyl-L-glutamate | cytosol | 2.1.2.5 | 1598_._295_._peg_._1213 | -
5,6,7,8-Tetrahydrofolate:NADP+ oxidoreductase | NADP + Tetrahydrofolate ⇌ NADPH + H+ + Dihydrofolate | cytosol | 1.5.1.3 | 1598_._295_._peg_._1873 | -
Dihydrofolate:NADP+ oxidoreductase | NADP + Dihydrofolate ⇌ NADPH + H+ + Folate | cytosol | 1.5.1.3 | 1598_._295_._peg_._1873 | -
5-Formyltetrahydrofolate cyclo-ligase (ADP-forming) | ATP + 5-Formyltetrahydrofolate → ADP + Phosphate + 5-10-Methenyltetrahydrofolate | cytosol | 6.3.3.2 | 1598_._295_._peg_._1069 | -

Genes: 1598_._295_._peg_._1201, 1598_._295_._peg_._1213, 1598_._295_._peg_._407, 1598_._295_._peg_._1069, 1598_._295_._peg_._419, 1598_._295_._peg_._1873